Transport, periplasmatic in Salmonella enterica subsp enterica serovar Enteritidis str CDC 2010K 1558 (part 2 of 2)
Subsystem of AGORA2 Salmonella enterica subsp enterica serovar Enteritidis str CDC 2010K 1558, a genome-scale metabolic model of Salmonella enterica subsp enterica serovar Enteritidis str CDC 2010K 1558, version 2.01. It holds 406 reactions.

reaction | equation | compartment | EC | gene rule | PMID
Gly-Cys diffusion extracellular to periplasm | Gly-Cys [extracellular space] <=> Gly-Cys [periplasm] | several | - | - | -
Gly-Cys ABC transporter, periplasmatic | ATP [cytosol] + Gly-Cys [periplasm] + H2O [cytosol] => ADP [cytosol] + Gly-Cys [cytosol] + H+ [cytosol] + phosphate [cytosol] | several | - | - | -
Glycerol diffusion extracellular to periplasm | Glycerol [extracellular space] <=> Glycerol [periplasm] | several | - | - | -
Glycerol Transport via Channel, periplasmatic | Glycerol [cytosol] <=> Glycerol [periplasm] | several | - | - | -
Glycyl-L-glutamine diffusion extracellular to periplasm | Glycyl-L-glutamine [extracellular space] <=> Glycyl-L-glutamine [periplasm] | several | - | - | -
Glycyl-L-glutamine transport via ABC system, periplasmatic | ATP [cytosol] + Glycyl-L-glutamine [periplasm] + H2O [cytosol] => ADP [cytosol] + Glycyl-L-glutamine [cytosol] + H+ [cytosol] + phosphate [cytosol] | several | - | - | -
Glycyl-L-glutamate diffusion extracellular to periplasm | Glycyl-L-glutamate [extracellular space] <=> Glycyl-L-glutamate [periplasm] | several | - | - | -
Glycyl-L-glutamate transport via ABC system, periplasmatic | ATP [cytosol] + Glycyl-L-glutamate [periplasm] + H2O [cytosol] => ADP [cytosol] + Glycyl-L-glutamate [cytosol] + H+ [cytosol] + phosphate [cytosol] | several | - | - | -
Glycylleucine diffusion extracellular to periplasm | Glycylleucine [extracellular space] <=> Glycylleucine [periplasm] | several | - | - | -
Transport of Glycylleucine by the Apical Pept1 Amino Acid Transporters, periplasmatic | Glycylleucine [periplasm] + H+ [periplasm] => Glycylleucine [cytosol] + H+ [cytosol] | several | - | - | -
Glycyl-L-methionine diffusion extracellular to periplasm | Glycyl-L-methionine [extracellular space] <=> Glycyl-L-methionine [periplasm] | several | - | - | -
Glycyl-L-methionine transport via ABC system, periplasmatic | ATP [cytosol] + Glycyl-L-methionine [periplasm] + H2O [cytosol] => ADP [cytosol] + Glycyl-L-methionine [cytosol] + H+ [cytosol] + phosphate [cytosol] | several | - | - | -
Glycylphenylalanine diffusion extracellular to periplasm | Glycylphenylalanine [extracellular space] <=> Glycylphenylalanine [periplasm] | several | - | - | -
Glycyl-L-phenylalanine transport via ABC system, periplasmatic | ATP [cytosol] + Glycylphenylalanine [periplasm] + H2O [cytosol] => ADP [cytosol] + Glycylphenylalanine [cytosol] + H+ [cytosol] + phosphate [cytosol] | several | - | - | -
Glycylproline diffusion extracellular to periplasm | Glycylproline [extracellular space] <=> Glycylproline [periplasm] | several | - | - | -
Glycyl-L-proline transport via ABC system, periplasmatic | ATP [cytosol] + Glycylproline [periplasm] + H2O [cytosol] => ADP [cytosol] + Glycylproline [cytosol] + H+ [cytosol] + phosphate [cytosol] | several | - | - | -
Glycyl-L-tyrosine diffusion extracellular to periplasm | Glycyl-L-tyrosine [extracellular space] <=> Glycyl-L-tyrosine [periplasm] | several | - | - | -
Glycyl-L-tyrosine transport via ABC system, periplasmatic | ATP [cytosol] + Glycyl-L-tyrosine [periplasm] + H2O [cytosol] => ADP [cytosol] + Glycyl-L-tyrosine [cytosol] + H+ [cytosol] + phosphate [cytosol] | several | - | - | -
Glycine diffusion extracellular to periplasm | Glycine [extracellular space] <=> Glycine [periplasm] | several | - | - | -
Glycine Reversible Transport via Proton Symport, periplasmatic | Glycine [periplasm] + H+ [periplasm] <=> Glycine [cytosol] + H+ [cytosol] | several | - | - | -
Water diffusion extracellular to periplasm | H2O [extracellular space] <=> H2O [periplasm] | several | - | - | -
H2O Transport via Diffusion, periplasmatic | H2O [periplasm] <=> H2O [cytosol] | several | - | - | -
Hydrogen sulfide diffusion extracellular to periplasm | Hydrogen sulfide [extracellular space] <=> Hydrogen sulfide [periplasm] | several | - | - | -
h2s transport (diffusion), periplasmatic | Hydrogen sulfide [periplasm] <=> Hydrogen sulfide [cytosol] | several | - | - | -
Hexadecanoate (n-C16:0) diffusion extracellular to periplasm | Hexadecanoate (n-C16:0) [extracellular space] <=> Hexadecanoate (n-C16:0) [periplasm] | several | - | - | -
Hexadecanoate transport via proton symport, periplasmatic | H+ [periplasm] + Hexadecanoate (n-C16:0) [periplasm] => H+ [cytosol] + Hexadecanoate (n-C16:0) [cytosol] | several | - | - | -
Mercury (Hg+2) ABC transporter, periplasmatic | ATP [cytosol] + H2O [cytosol] + Hg2+ [cytosol] => ADP [cytosol] + H+ [cytosol] + Hg2+ [periplasm] + phosphate [cytosol] | several | - | - | -
Hg2+ diffusion extracellular to periplasm | Hg2+ [extracellular space] <=> Hg2+ [periplasm] | several | - | - | -
L-histidine diffusion extracellular to periplasm | L-histidine [extracellular space] <=> L-histidine [periplasm] | several | - | - | -
Transport of L-Histidine by Y+ Transporter, periplasmatic | L-histidine [cytosol] <=> L-histidine [periplasm] | several | - | - | -
L-histidine transport via ABC system, periplasmatic | ATP [cytosol] + H2O [cytosol] + L-histidine [periplasm] => ADP [cytosol] + H+ [cytosol] + L-histidine [cytosol] + phosphate [cytosol] | several | 3.6.3.21 | - | -
L histidine transport in via proton symport, periplasmatic | H+ [periplasm] + L-histidine [periplasm] => H+ [cytosol] + L-histidine [cytosol] | several | - | - | -
Hypoxanthine diffusion extracellular to periplasm | Hypoxanthine [extracellular space] <=> Hypoxanthine [periplasm] | several | - | - | -
Hypoxanthine Transport, periplasmatic | Hypoxanthine [periplasm] <=> Hypoxanthine [cytosol] | several | - | - | -
proton diffusion extracellular to periplasm | H+ [extracellular space] <=> H+ [periplasm] | several | - | - | -
L-Idonate diffusion extracellular to periplasm | L-Idonate [extracellular space] <=> L-Idonate [periplasm] | several | - | - | -
L-idonate transport via proton symport, reversible, periplasmatic | H+ [periplasm] + L-Idonate [periplasm] <=> H+ [cytosol] + L-Idonate [cytosol] | several | 3.6.3 | - | -
L-isoleucine diffusion extracellular to periplasm | L-isoleucine [extracellular space] <=> L-isoleucine [periplasm] | several | - | - | -
L-isoleucine transport via ABC system, periplasmatic | ATP [cytosol] + H2O [cytosol] + L-isoleucine [periplasm] => ADP [cytosol] + H+ [cytosol] + L-isoleucine [cytosol] + phosphate [cytosol] | several | - | - | -
L-isoleucine reversible transport via proton symport, periplasmatic | H+ [periplasm] + L-isoleucine [periplasm] <=> H+ [cytosol] + L-isoleucine [cytosol] | several | - | - | -
Isoniazid diffusion extracellular to periplasm | Isoniazid [extracellular space] <=> Isoniazid [periplasm] | several | - | - | -
Isoniazid permease, periplasmatic | Isoniazid [periplasm] <=> Isoniazid [cytosol] | several | - | - | -
potassium diffusion extracellular to periplasm | potassium [extracellular space] <=> potassium [periplasm] | several | - | - | -
potassium transport via uniport reversible (facilitated diffusion), periplasmatic | potassium [periplasm] <=> potassium [cytosol] | several | - | - | -
potassium proton antiporter irreversible, periplasmatic | H+ [periplasm] + potassium [cytosol] => H+ [cytosol] + potassium [periplasm] | several | - | - | -
D-lactate diffusion extracellular to periplasm | D-lactate [extracellular space] <=> D-lactate [periplasm] | several | - | - | -
D-Lactate Transport via Proton Symport, periplasmatic | H+ [periplasm] + D-lactate [periplasm] <=> H+ [cytosol] + D-lactate [cytosol] | several | - | - | -
L-lactate diffusion extracellular to periplasm | L-lactate [extracellular space] <=> L-lactate [periplasm] | several | - | - | -
L-Lactate Reversible Transport via Proton Symport, periplasmatic | H+ [periplasm] + L-lactate [periplasm] <=> H+ [cytosol] + L-lactate [cytosol] | several | - | - | -
L-leucine diffusion extracellular to periplasm | L-leucine [extracellular space] <=> L-leucine [periplasm] | several | - | - | -
L-leucine transport via ABC system, periplasmatic | ATP [cytosol] + H2O [cytosol] + L-leucine [periplasm] => ADP [cytosol] + H+ [cytosol] + L-leucine [cytosol] + phosphate [cytosol] | several | - | - | -
L-leucine reversible transport via proton symport, periplasmatic | H+ [periplasm] + L-leucine [periplasm] <=> H+ [cytosol] + L-leucine [cytosol] | several | - | - | -
Maltohexaose diffusion extracellular to periplasm | Maltohexaose [extracellular space] <=> Maltohexaose [periplasm] | several | - | - | -
maltohexaose transport via ABC system, periplasmatic | ATP [cytosol] + H2O [cytosol] + Maltohexaose [periplasm] => ADP [cytosol] + H+ [cytosol] + Maltohexaose [cytosol] + phosphate [cytosol] | several | - | - | -
maltotriose diffusion extracellular to periplasm | maltotriose [extracellular space] <=> maltotriose [periplasm] | several | - | - | -
Maltotriose transport via ABC system, periplasmatic | ATP [cytosol] + H2O [cytosol] + maltotriose [periplasm] => ADP [cytosol] + H+ [cytosol] + maltotriose [cytosol] + phosphate [cytosol] | several | 3.6.3 | - | -
Maltose diffusion extracellular to periplasm | Maltose [extracellular space] <=> Maltose [periplasm] | several | - | - | -
maltose transport via ABC system, periplasmatic | ATP [cytosol] + H2O [cytosol] + Maltose [periplasm] => ADP [cytosol] + H+ [cytosol] + Maltose [cytosol] + phosphate [cytosol] | several | 3.6.3.19 | - | -
maltose transport via PEP:Pyr PTS, periplasmatic | Maltose [periplasm] + Phosphoenolpyruvate [cytosol] => Maltose 6-phosphate [cytosol] + Pyruvate [cytosol] | several | - | - | -
(S)-malate(2-) diffusion extracellular to periplasm | L-malate [extracellular space] <=> L-malate [periplasm] | several | - | - | -
na1[c]/malate symporter, periplasmatic | L-malate [periplasm] + Sodium [periplasm] <=> L-malate [cytosol] + Sodium [cytosol] | several | - | - | -
L-malate reversible transport via proton symport, periplasmatic | H+ [periplasm] + L-malate [periplasm] <=> H+ [cytosol] + L-malate [cytosol] | several | - | - | -
Malate transport via proton symport (2 H), periplasmatic | 2 H+ [periplasm] + L-malate [periplasm] => 2 H+ [cytosol] + L-malate [cytosol] | several | - | - | -
D-Mannose 6-phosphate diffusion extracellular to periplasm | D-Mannose 6-phosphate [extracellular space] <=> D-Mannose 6-phosphate [periplasm] | several | - | - | -
Mannose-6-phosphate transport via phosphate antiport, periplasmatic | D-Mannose 6-phosphate [periplasm] + 2 phosphate [cytosol] => D-Mannose 6-phosphate [cytosol] + 2 phosphate [periplasm] | several | - | - | -
mannotriose (beta-1,4) diffusion extracellular to periplasm | mannotriose (beta-1,4) [extracellular space] <=> mannotriose (beta-1,4) [periplasm] | several | - | - | -
mannotriose transport via ABC transporter, periplasmatic | ATP [cytosol] + H2O [cytosol] + mannotriose (beta-1,4) [periplasm] => ADP [cytosol] + H+ [cytosol] + mannotriose (beta-1,4) [cytosol] + phosphate [cytosol] | several | - | - | -
D-Mannose diffusion extracellular to periplasm | D-Mannose [extracellular space] <=> D-Mannose [periplasm] | several | - | - | -
mannose transport via ABC transporter, periplasmatic | ATP [cytosol] + H2O [cytosol] + D-Mannose [periplasm] => ADP [cytosol] + H+ [cytosol] + D-Mannose [cytosol] + phosphate [cytosol] | several | - | - | -
D-mannose transport via PEP:Pyr PTS, periplasmatic | D-Mannose [periplasm] + Phosphoenolpyruvate [cytosol] => D-Mannose 6-phosphate [cytosol] + Pyruvate [cytosol] | several | - | - | -
Melibiose diffusion extracellular to periplasm | Melibiose [extracellular space] <=> Melibiose [periplasm] | several | - | - | -
melibiose transport via ABC system (import), periplasmatic | ATP [cytosol] + H2O [cytosol] + Melibiose [periplasm] => ADP [cytosol] + H+ [cytosol] + Melibiose [cytosol] + phosphate [cytosol] | several | - | - | -
Melibiose transport in via symport, reversible, periplasmatic | H+ [periplasm] + Melibiose [periplasm] <=> H+ [cytosol] + Melibiose [cytosol] | several | - | - | -
methanol diffusion extracellular to periplasm | methanol [extracellular space] <=> methanol [periplasm] | several | - | - | -
Methanol Diffusion, periplasmatic | methanol [periplasm] <=> methanol [cytosol] | several | - | - | -
L-methionyl-L-alanine diffusion extracellular to periplasm | L-methionyl-L-alanine [extracellular space] <=> L-methionyl-L-alanine [periplasm] | several | - | - | -
L-methionyl-L-alanine transport via ABC system, periplasmatic | ATP [cytosol] + H2O [cytosol] + L-methionyl-L-alanine [periplasm] => ADP [cytosol] + H+ [cytosol] + L-methionyl-L-alanine [cytosol] + phosphate [cytosol] | several | - | - | -
L-methionine-R-sulfoxide diffusion extracellular to periplasm | L-methionine-R-sulfoxide [extracellular space] <=> L-methionine-R-sulfoxide [periplasm] | several | - | - | -
L-methionine R-oxide transport via ABC system, periplasmatic | ATP [cytosol] + H2O [cytosol] + L-methionine-R-sulfoxide [periplasm] => ADP [cytosol] + H+ [cytosol] + L-methionine-R-sulfoxide [cytosol] + phosphate [cytosol] | several | - | - | -
L-Methionine Sulfoxide diffusion extracellular to periplasm | L-Methionine Sulfoxide [extracellular space] <=> L-Methionine Sulfoxide [periplasm] | several | - | - | -
L-methionine S-oxide transport via ABC system, periplasmatic | ATP [cytosol] + H2O [cytosol] + L-Methionine Sulfoxide [periplasm] => ADP [cytosol] + H+ [cytosol] + L-Methionine Sulfoxide [cytosol] + phosphate [cytosol] | several | - | - | -
D-Methionine diffusion extracellular to periplasm | D-Methionine [extracellular space] <=> D-Methionine [periplasm] | several | - | - | -
D-methionine transport via ABC system, periplasmatic | ATP [cytosol] + H2O [cytosol] + D-Methionine [periplasm] => ADP [cytosol] + H+ [cytosol] + D-Methionine [cytosol] + phosphate [cytosol] | several | - | - | -
L-methionine diffusion extracellular to periplasm | L-methionine [extracellular space] <=> L-methionine [periplasm] | several | - | - | -
L-methionine transport via ABC system, periplasmatic | ATP [cytosol] + H2O [cytosol] + L-methionine [periplasm] => ADP [cytosol] + H+ [cytosol] + L-methionine [cytosol] + phosphate [cytosol] | several | - | - | -
magnesium diffusion extracellular to periplasm | magnesium [extracellular space] <=> magnesium [periplasm] | several | - | - | -
magnesium transport via ABC system, periplasmatic | ATP [cytosol] + H2O [cytosol] + magnesium [periplasm] => ADP [cytosol] + H+ [cytosol] + magnesium [cytosol] + phosphate [cytosol] | several | - | - | -
magnesium transport in/out via permease (no H+), periplasmatic | magnesium [cytosol] <=> magnesium [periplasm] | several | - | - | -
Menaquinone Secretion/ Uptake (Menaquinone 8), periplasmatic | Menaquinone 8 [cytosol] <=> Menaquinone 8 [periplasm] | several | - | - | -
Menaquinone 8 diffusion extracellular to periplasm | Menaquinone 8 [extracellular space] <=> Menaquinone 8 [periplasm] | several | - | - | -
Mn2+ diffusion extracellular to periplasm | Mn2+ [extracellular space] <=> Mn2+ [periplasm] | several | - | - | -
manganese transport via ABC system, periplasmatic | ATP [cytosol] + H2O [cytosol] + Mn2+ [periplasm] => ADP [cytosol] + H+ [cytosol] + Mn2+ [cytosol] + phosphate [cytosol] | several | - | - | -
manganese transport in via proton symport, periplasmatic | H+ [periplasm] + Mn2+ [periplasm] => H+ [cytosol] + Mn2+ [cytosol] | several | - | - | -
D-Mannitol diffusion extracellular to periplasm | D-Mannitol [extracellular space] <=> D-Mannitol [periplasm] | several | - | - | -
mannitol transport via PEP:Pyr PTS, periplasmatic | D-Mannitol [periplasm] + Phosphoenolpyruvate [cytosol] => D-Mannitol 1-phosphate [cytosol] + Pyruvate [cytosol] | several | - | - | -
Sodium diffusion extracellular to periplasm | Sodium [extracellular space] <=> Sodium [periplasm] | several | - | - | -
sodium transport out via proton antiport, periplasmatic | H+ [periplasm] + Sodium [cytosol] => H+ [cytosol] + Sodium [periplasm] | several | - | - | -
Nitrosochloramphenicol diffusion extracellular to periplasm | Nitrosochloramphenicol [extracellular space] <=> Nitrosochloramphenicol [periplasm] | several | - | - | -
Transport of Ammonium ion, periplasmatic | Ammonium [periplasm] <=> Ammonium [cytosol] | several | - | - | -
Ammonium diffusion extracellular to periplasm | Ammonium [extracellular space] <=> Ammonium [periplasm] | several | - | - | -
nickel diffusion extracellular to periplasm | nickel [extracellular space] <=> nickel [periplasm] | several | - | - | -
nickel transport via ABC system, periplasmatic | ATP [cytosol] + H2O [cytosol] + nickel [periplasm] => ADP [cytosol] + H+ [cytosol] + nickel [cytosol] + phosphate [cytosol] | several | - | - | -
NMN diffusion extracellular to periplasm | NMN [extracellular space] <=> NMN [periplasm] | several | - | - | -
NMN permease, periplasmatic | NMN [periplasm] => NMN [cytosol] | several | - | - | -
Nitrite diffusion extracellular to periplasm | Nitrite [extracellular space] <=> Nitrite [periplasm] | several | - | - | -
nitrite transport in via proton symport, irreversible, periplasmatic | H+ [periplasm] + Nitrite [periplasm] => H+ [cytosol] + Nitrite [cytosol] | several | - | - | -
nitrate transport in via nitrite antiport, periplasmatic | Nitrite [cytosol] + Nitrate [periplasm] => Nitrite [periplasm] + Nitrate [cytosol] | several | - | - | -
Nitrate diffusion extracellular to periplasm | Nitrate [extracellular space] <=> Nitrate [periplasm] | several | - | - | -
nitrate transport in via proton symport, periplasmatic | H+ [periplasm] + Nitrate [periplasm] => H+ [cytosol] + Nitrate [cytosol] | several | - | - | -
Nitrazepam, Benzalin, Neozepam diffusion extracellular to periplasm | Nitrazepam, Benzalin, Neozepam [extracellular space] <=> Nitrazepam, Benzalin, Neozepam [periplasm] | several | - | - | -
O2 transport in via diffusion, periplasmatic | O2 [periplasm] => O2 [cytosol] | several | - | - | -
O2 diffusion extracellular to periplasm | O2 [extracellular space] <=> O2 [periplasm] | several | - | - | -
Oxaloacetate diffusion extracellular to periplasm | Oxaloacetate [extracellular space] <=> Oxaloacetate [periplasm] | several | 5.3.2.2 | - | -
Oxaloacetate transport in via proton symport reversible, periplasmatic | H+ [periplasm] + Oxaloacetate [periplasm] <=> H+ [cytosol] + Oxaloacetate [cytosol] | several | - | - | -
octadecanoate (n-C18:0) diffusion extracellular to periplasm | octadecanoate (n-C18:0) [extracellular space] <=> octadecanoate (n-C18:0) [periplasm] | several | - | - | -
Octadecanoate transport via proton symport, periplasmatic | H+ [periplasm] + octadecanoate (n-C18:0) [periplasm] => H+ [cytosol] + octadecanoate (n-C18:0) [cytosol] | several | - | - | -
Oxalate secretion by diffusion, periplasmatic | oxalate(2-) [cytosol] => oxalate(2-) [periplasm] | several | - | - | -
oxalate(2-) diffusion extracellular to periplasm | oxalate(2-) [extracellular space] <=> oxalate(2-) [periplasm] | several | - | - | -
Lead diffusion extracellular to periplasm | Lead [extracellular space] <=> Lead [periplasm] | several | - | - | -
Lead (Pb+2) ABC transporter, periplasmatic | ATP [cytosol] + H2O [cytosol] + Lead [cytosol] => ADP [cytosol] + H+ [cytosol] + Lead [periplasm] + phosphate [cytosol] | several | - | - | -
p-Cresol diffusion extracellular to periplasm | p-Cresol [extracellular space] <=> p-Cresol [periplasm] | several | - | - | -
p-cresol transport via proton symport, periplasmatic | H+ [periplasm] + p-Cresol [periplasm] <=> H+ [cytosol] + p-Cresol [cytosol] | several | - | - | -
Protoheme diffusion extracellular to periplasm | Protoheme [extracellular space] <=> Protoheme [periplasm] | several | - | - | -
Heme transport via ABC system, periplasmatic | ATP [cytosol] + H2O [cytosol] + Protoheme [periplasm] => ADP [cytosol] + H+ [cytosol] + Protoheme [cytosol] + phosphate [cytosol] | several | - | - | -
L-phenylalanine diffusion extracellular to periplasm | L-phenylalanine [extracellular space] <=> L-phenylalanine [periplasm] | several | - | - | -
L-phenylalanine transport via proton symport, periplasmatic | H+ [periplasm] + L-phenylalanine [periplasm] => H+ [cytosol] + L-phenylalanine [cytosol] | several | - | - | -
Transport of L-Phenylalanine  via Diffusion, periplasmatic | L-phenylalanine [periplasm] <=> L-phenylalanine [cytosol] | several | - | - | -
Pimelate diffusion extracellular to periplasm | Pimelate [extracellular space] <=> Pimelate [periplasm] | several | - | - | -
pimelate transport via diffusion, reversible, periplasmatic | Pimelate [periplasm] <=> Pimelate [cytosol] | several | - | - | -
phosphate transport via ABC system, periplasmatic | ATP [cytosol] + H2O [cytosol] + phosphate [periplasm] => ADP [cytosol] + H+ [cytosol] + 2 phosphate [cytosol] | several | - | - | -
PIt6b irreversible, periplasmatic | H+ [periplasm] + phosphate [periplasm] => H+ [cytosol] + phosphate [cytosol] | several | - | - | -
PIt7ir, periplasmatic | 3 Sodium [periplasm] + phosphate [periplasm] => 3 Sodium [cytosol] + phosphate [cytosol] | several | - | - | -
hydrogenphosphate diffusion extracellular to periplasm | phosphate [extracellular space] <=> phosphate [periplasm] | several | - | - | -
(R)-Pantothenate diffusion extracellular to periplasm | (R)-Pantothenate [extracellular space] <=> (R)-Pantothenate [periplasm] | several | - | - | -
Pantothenate sodium symporter, periplasmatic | Sodium [periplasm] + (R)-Pantothenate [periplasm] => Sodium [cytosol] + (R)-Pantothenate [cytosol] | several | - | - | -
Propionate transport via proton symport reversible, periplasmatic | H+ [cytosol] + Propionate [cytosol] <=> H+ [periplasm] + Propionate [periplasm] | several | - | - | -
propionate diffusion extracellular to periplasm | Propionate [extracellular space] <=> Propionate [periplasm] | several | - | - | -
Diphosphate export via proton symport, periplasmatic | H+ [cytosol] + Diphosphate [cytosol] => H+ [periplasm] + Diphosphate [periplasm] | several | - | - | -
Diphosphate diffusion extracellular to periplasm | Diphosphate [extracellular space] <=> Diphosphate [periplasm] | several | - | - | -
Phenylpropanoate diffusion extracellular to periplasm | Phenylpropanoate [extracellular space] <=> Phenylpropanoate [periplasm] | several | - | - | -
3-phenylpropionate transport via proton symport, reversible, periplasmatic | H+ [periplasm] + Phenylpropanoate [periplasm] <=> H+ [cytosol] + Phenylpropanoate [cytosol] | several | - | - | -
L-proline diffusion extracellular to periplasm | L-proline [extracellular space] <=> L-proline [periplasm] | several | - | - | -
Transport of Proline via Pat4, periplasmatic | L-proline [periplasm] <=> L-proline [cytosol] | several | - | - | -
L-proline transport via ABC system, periplasmatic | ATP [cytosol] + H2O [cytosol] + L-proline [periplasm] => ADP [cytosol] + H+ [cytosol] + phosphate [cytosol] + L-proline [cytosol] | several | - | - | -
L proline transport in via proton symport, periplasmatic | H+ [periplasm] + L-proline [periplasm] => H+ [cytosol] + L-proline [cytosol] | several | - | - | -
Na+/Proline-L Symporter, periplasmatic | Sodium [periplasm] + L-proline [periplasm] => Sodium [cytosol] + L-proline [cytosol] | several | - | - | -
Putrescine diffusion extracellular to periplasm | Putrescine [extracellular space] <=> Putrescine [periplasm] | several | - | - | -
Putrescine-ABC transport, periplasmatic | ATP [cytosol] + H2O [cytosol] + Putrescine [periplasm] => ADP [cytosol] + H+ [cytosol] + phosphate [cytosol] + Putrescine [cytosol] | several | 3.6.3.31 | - | -
putrescine transport in via proton symport, periplasmatic | H+ [periplasm] + Putrescine [periplasm] => H+ [cytosol] + Putrescine [cytosol] | several | - | - | -
pyruvate diffusion extracellular to periplasm | Pyruvate [extracellular space] <=> Pyruvate [periplasm] | several | - | - | -
Riboflavin diffusion extracellular to periplasm | Riboflavin [extracellular space] <=> Riboflavin [periplasm] | several | - | - | -
riboflavin transport in via proton symport reversible, periplasmatic | H+ [periplasm] + Riboflavin [periplasm] <=> H+ [cytosol] + Riboflavin [cytosol] | several | - | - | -
D-ribose diffusion extracellular to periplasm | D-ribose [extracellular space] <=> D-ribose [periplasm] | several | - | - | -
D-ribose transport via ABC system, periplasmatic | ATP [cytosol] + H2O [cytosol] + D-ribose [periplasm] => ADP [cytosol] + H+ [cytosol] + phosphate [cytosol] + D-ribose [cytosol] | several | 3.6.3.17 | - | -
D-ribose transport out via ABC system, periplasmatic | ATP [cytosol] + H2O [cytosol] + D-ribose [cytosol] => ADP [cytosol] + H+ [cytosol] + phosphate [cytosol] + D-ribose [periplasm] | several | - | - | -
L-Rhamnose diffusion extracellular to periplasm | L-Rhamnose [extracellular space] <=> L-Rhamnose [periplasm] | several | - | - | -
L-rhamnose transport via proton symport, periplasmatic | H+ [periplasm] + L-Rhamnose [periplasm] <=> H+ [cytosol] + L-Rhamnose [cytosol] | several | - | - | -
Salicin diffusion extracellular to periplasm | Salicin [extracellular space] <=> Salicin [periplasm] | several | - | - | -
salicin transport via PEP:Pyr PTS, periplasmatic | Phosphoenolpyruvate [cytosol] + Salicin [periplasm] => Pyruvate [cytosol] + Salicin 6-phosphate [cytosol] | several | - | - | -
D-glucitol diffusion extracellular to periplasm | D-glucitol [extracellular space] <=> D-glucitol [periplasm] | several | - | - | -
D sorbitol transport via PEPPyr PTS, periplasmatic | Phosphoenolpyruvate [cytosol] + D-glucitol [periplasm] => Pyruvate [cytosol] + D-Sorbitol 6-phosphate [cytosol] | several | - | - | -
D sorbitol transport in via proton symport, periplasmatic | H+ [periplasm] + D-glucitol [periplasm] <=> H+ [cytosol] + D-glucitol [cytosol] | several | - | - | -
selenite diffusion extracellular to periplasm | selenite [extracellular space] <=> selenite [periplasm] | several | - | - | -
selenate diffusion extracellular to periplasm | selenate [extracellular space] <=> selenate [periplasm] | several | - | - | -
D-serine diffusion extracellular to periplasm | D-serine [extracellular space] <=> D-serine [periplasm] | several | - | - | -
d_Serine transport via proton symport, periplasmatic | H+ [periplasm] + D-serine [periplasm] <=> H+ [cytosol] + D-serine [cytosol] | several | - | - | -
L-serine diffusion extracellular to periplasm | L-serine [extracellular space] <=> L-serine [periplasm] | several | - | - | -
Major Facilitator (Mfs) Tcdb:2.A.18.8.1, periplasmatic | H+ [periplasm] + L-serine [periplasm] => H+ [cytosol] + L-serine [cytosol] | several | - | - | -
Major Facilitator (Mfs) Tcdb:2.A.1.44.1, periplasmatic | L-serine [periplasm] <=> L-serine [cytosol] | several | - | - | -
Siroheme diffusion extracellular to periplasm | Siroheme [extracellular space] <=> Siroheme [periplasm] | several | - | - | -
Siroheme transport via ABC system, periplasmatic | ATP [cytosol] + H2O [cytosol] + Siroheme [periplasm] => ADP [cytosol] + H+ [cytosol] + phosphate [cytosol] + Siroheme [cytosol] | several | - | - | -
sulfate diffusion extracellular to periplasm | sulfate [extracellular space] <=> sulfate [periplasm] | several | - | - | -
sulfate transport via ABC system, periplasmatic | ATP [cytosol] + H2O [cytosol] + sulfate [periplasm] => ADP [cytosol] + H+ [cytosol] + phosphate [cytosol] + sulfate [cytosol] | several | 3.6.3.25 | - | -
Spermidine diffusion extracellular to periplasm | Spermidine [extracellular space] <=> Spermidine [periplasm] | several | - | - | -
spermidine transport via ABC system, periplasmatic | ATP [cytosol] + H2O [cytosol] + Spermidine [periplasm] => ADP [cytosol] + H+ [cytosol] + phosphate [cytosol] + Spermidine [cytosol] | several | 3.6.3.31 | - | -
Sucrose diffusion extracellular to periplasm | Sucrose [extracellular space] <=> Sucrose [periplasm] | several | - | - | -
sucrose transport via PEP:Pyr PTS, periplasmatic | Phosphoenolpyruvate [cytosol] + Sucrose [periplasm] => Pyruvate [cytosol] + Sucrose 6-phosphate [cytosol] | several | - | - | -
Thiamin diffusion extracellular to periplasm | Thiamin [extracellular space] <=> Thiamin [periplasm] | several | - | - | -
thiamine transport via ABC system, periplasmatic | ATP [cytosol] + H2O [cytosol] + Thiamin [periplasm] => ADP [cytosol] + H+ [cytosol] + phosphate [cytosol] + Thiamin [cytosol] | several | - | - | -
L-threonine diffusion extracellular to periplasm | L-threonine [extracellular space] <=> L-threonine [periplasm] | several | - | - | -
L-threonine reversible transport via proton symport, periplasmatic | H+ [periplasm] + L-threonine [periplasm] <=> H+ [cytosol] + L-threonine [cytosol] | several | - | - | -
Trimethylamine N-oxide diffusion extracellular to periplasm | Trimethylamine N-oxide [extracellular space] <=> Trimethylamine N-oxide [periplasm] | several | - | - | -
trimethylamine diffusion extracellular to periplasm | trimethylamine [extracellular space] <=> trimethylamine [periplasm] | several | - | - | -
Trehalose diffusion extracellular to periplasm | Trehalose [extracellular space] <=> Trehalose [periplasm] | several | - | - | -
trehalose transport via PEP:Pyr PTS, periplasmatic | Phosphoenolpyruvate [cytosol] + Trehalose [periplasm] => Pyruvate [cytosol] + alpha,alpha-Trehalose 6-phosphate [cytosol] | several | 2.7.1.69 | - | -
L-tryptophan diffusion extracellular to periplasm | L-tryptophan [extracellular space] <=> L-tryptophan [periplasm] | several | - | - | -
L-tryptophan reversible transport via proton symport, periplasmatic | H+ [periplasm] + L-tryptophan [periplasm] <=> H+ [cytosol] + L-tryptophan [cytosol] | several | - | - | -
thiosulfate(2-) diffusion extracellular to periplasm | thiosulfate(2-) [extracellular space] <=> thiosulfate(2-) [periplasm] | several | - | - | -
thiosulfate transport via ABC system, periplasmatic | ATP [cytosol] + H2O [cytosol] + thiosulfate(2-) [periplasm] => ADP [cytosol] + H+ [cytosol] + phosphate [cytosol] + thiosulfate(2-) [cytosol] | several | 3.6.3.25 | - | -
tetradecanoate (n-C14:0) diffusion extracellular to periplasm | tetradecanoate (n-C14:0) [extracellular space] <=> tetradecanoate (n-C14:0) [periplasm] | several | - | - | -
Tetradecanoate transport via proton symport, periplasmatic | H+ [periplasm] + tetradecanoate (n-C14:0) [periplasm] => H+ [cytosol] + tetradecanoate (n-C14:0) [cytosol] | several | - | - | -
L-tyrosine diffusion extracellular to periplasm | L-tyrosine [extracellular space] <=> L-tyrosine [periplasm] | several | - | - | -
L-tyrosine reversible transport via proton symport, periplasmatic | H+ [periplasm] + L-tyrosine [periplasm] <=> H+ [cytosol] + L-tyrosine [cytosol] | several | - | - | -
uracil diffusion extracellular to periplasm | uracil [extracellular space] <=> uracil [periplasm] | several | - | - | -
uracil transport in via proton symport, periplasmatic | H+ [periplasm] + uracil [periplasm] => H+ [cytosol] + uracil [cytosol] | several | - | - | -
L-valine diffusion extracellular to periplasm | L-valine [extracellular space] <=> L-valine [periplasm] | several | - | - | -
L-valine transport via ABC system, periplasmatic | ATP [cytosol] + H2O [cytosol] + L-valine [periplasm] => ADP [cytosol] + H+ [cytosol] + phosphate [cytosol] + L-valine [cytosol] | several | - | - | -
L-valine reversible transport via proton symport, periplasmatic | H+ [periplasm] + L-valine [periplasm] <=> H+ [cytosol] + L-valine [cytosol] | several | - | - | -
Xanthine diffusion extracellular to periplasm | Xanthine [extracellular space] <=> Xanthine [periplasm] | several | - | - | -
xanthine transport in via proton symport, periplasmatic | H+ [periplasm] + Xanthine [periplasm] => H+ [cytosol] + Xanthine [cytosol] | several | - | - | -
xanthosine diffusion extracellular to periplasm | xanthosine [extracellular space] <=> xanthosine [periplasm] | several | - | - | -
Xanthosine transport via proton symport (periplasm), periplasmatic | H+ [periplasm] + xanthosine [periplasm] <=> H+ [cytosol] + xanthosine [cytosol] | several | - | - | -
aldehydo-D-xylose diffusion extracellular to periplasm | aldehydo-D-xylose [extracellular space] <=> aldehydo-D-xylose [periplasm] | several | - | - | -
D-xylose transport via ABC system, periplasmatic | ATP [cytosol] + H2O [cytosol] + aldehydo-D-xylose [periplasm] => ADP [cytosol] + H+ [cytosol] + phosphate [cytosol] + aldehydo-D-xylose [cytosol] | several | - | - | -
D-Xylose Reversible Transport, periplasmatic | aldehydo-D-xylose [periplasm] <=> aldehydo-D-xylose [cytosol] | several | - | - | -
Zinc diffusion extracellular to periplasm | Zinc [extracellular space] <=> Zinc [periplasm] | several | - | - | -
zinc transport via ABC system, periplasmatic | ATP [cytosol] + H2O [cytosol] + Zinc [periplasm] => ADP [cytosol] + H+ [cytosol] + phosphate [cytosol] + Zinc [cytosol] | several | 3.6.3.5 | - | -